Metabolic pathways - Shewanella baltica OS223 (part 2 of 8)
KEGG pathway sbp01100
Organism: Shewanella baltica OS223 (Prokaryotes > Bacteria > other Gammaproteobacteria > Shewanella)
Genes are placed on KEGG's reference pathway by orthology. The organism may not use every step.

Pentose phosphate pathway (Pentose phosphate cycle) (module M00004, complete in this genome)
7) Sedoheptulose 7-phosphate + D-Glyceraldehyde 3-phosphate <=> D-Erythrose 4-phosphate + D-Fructose 6-phosphate (R08575, EC 2.2.1.2). Catalysed by transaldolase: Sbal223_3245.
8) D-Erythrose 4-phosphate + D-Xylulose 5-phosphate <=> D-Fructose 6-phosphate + D-Glyceraldehyde 3-phosphate. D-Fructose 6-phosphate + D-Glyceraldehyde 3-phosphate <=> D-Erythrose 4-phosphate + D-Xylulose 5-phosphate (R01067, EC 2.2.1.1). Catalysed by transketolase: Sbal223_3465.
9) D-Fructose 6-phosphate <=> alpha-D-Glucose 6-phosphate. alpha-D-Glucose 6-phosphate <=> D-Fructose 6-phosphate (R13199, EC 5.3.1.9). Catalysed by glucose-6-phosphate isomerase: Sbal223_3246.
10) alpha-D-Glucose 6-phosphate <=> beta-D-Glucose 6-phosphate (R02739, EC 5.1.3.15, 5.3.1.9). Catalysed by glucose-6-phosphate 1-epimerase: Sbal223_2567; glucose-6-phosphate isomerase: Sbal223_3246.

Valine/isoleucine biosynthesis, pyruvate => valine / 2-oxobutanoate => isoleucine (module M00019, complete in this genome)
1) Pyruvate <=> (S)-2-Acetolactate. (S)-2-Acetolactate + CO2 <=> 2 Pyruvate (R00226, EC 2.2.1.6). Catalysed by acetolactate synthase I/II/III large subunit: Sbal223_1404, Sbal223_1973, Sbal223_3934; acetolactate synthase I/III small subunit: Sbal223_1972; acetolactate synthase II small subunit: Sbal223_3933.
2) (S)-2-Acetolactate <=> 3-Hydroxy-3-methyl-2-oxobutanoic acid (R05071, EC 1.1.1.86). Catalysed by ketol-acid reductoisomerase: Sbal223_3935.
3) 3-Hydroxy-3-methyl-2-oxobutanoic acid => (R)-2,3-Dihydroxy-3-methylbutanoate. (R)-2,3-Dihydroxy-3-methylbutanoate + NADP+ <=> 3-Hydroxy-3-methyl-2-oxobutanoic acid + NADPH + H+ (R04440, EC 1.1.1.86). Catalysed by ketol-acid reductoisomerase: Sbal223_3935.
Alternative to steps 2-3: (S)-2-Acetolactate => (R)-2,3-Dihydroxy-3-methylbutanoate. (R)-2,3-Dihydroxy-3-methylbutanoate + NADP+ <=> (S)-2-Acetolactate + NADPH + H+ (R04439, EC 1.1.1.86). Catalysed by ketol-acid reductoisomerase: Sbal223_3935.
4) (R)-2,3-Dihydroxy-3-methylbutanoate <=> 3-Methyl-2-oxobutanoic acid. (R)-2,3-Dihydroxy-3-methylbutanoate <=> 3-Methyl-2-oxobutanoic acid + H2O (R04441, EC 4.2.1.9). Catalysed by dihydroxy-acid dehydratase: Sbal223_3932.
5) 3-Methyl-2-oxobutanoic acid <=> L-Valine. L-Valine + 2-Oxoglutarate <=> 3-Methyl-2-oxobutanoic acid + L-Glutamate (R01214, EC 2.6.1.42). Catalysed by branched-chain amino acid aminotransferase: Sbal223_3951.
6) New starting compound: 2-Oxobutanoate <=> (S)-2-Aceto-2-hydroxybutanoate. Pyruvate + 2-Oxobutanoate <=> (S)-2-Aceto-2-hydroxybutanoate + CO2 (R08648, EC 2.2.1.6). Catalysed by acetolactate synthase I/II/III large subunit: Sbal223_1404, Sbal223_1973, Sbal223_3934; acetolactate synthase I/III small subunit: Sbal223_1972; acetolactate synthase II small subunit: Sbal223_3933.
7) (S)-2-Aceto-2-hydroxybutanoate <=> (R)-3-Hydroxy-3-methyl-2-oxopentanoate (R05069, EC 1.1.1.86). Catalysed by ketol-acid reductoisomerase: Sbal223_3935.
8) (R)-3-Hydroxy-3-methyl-2-oxopentanoate => (R)-2,3-Dihydroxy-3-methylpentanoate. (R)-2,3-Dihydroxy-3-methylpentanoate + NADP+ <=> (R)-3-Hydroxy-3-methyl-2-oxopentanoate + NADPH + H+ (R05068, EC 1.1.1.86). Catalysed by ketol-acid reductoisomerase: Sbal223_3935.
9) (R)-2,3-Dihydroxy-3-methylpentanoate <=> (S)-3-Methyl-2-oxopentanoic acid. (R)-2,3-Dihydroxy-3-methylpentanoate <=> (S)-3-Methyl-2-oxopentanoic acid + H2O (R05070, EC 4.2.1.9). Catalysed by dihydroxy-acid dehydratase: Sbal223_3932.
10) (S)-3-Methyl-2-oxopentanoic acid <=> L-Isoleucine. L-Isoleucine + 2-Oxoglutarate <=> (S)-3-Methyl-2-oxopentanoic acid + L-Glutamate (R02199, EC 2.6.1.42). Catalysed by branched-chain amino acid aminotransferase: Sbal223_3951.

Heme biosynthesis, plants and bacteria, glutamate => heme (module M00121, complete in this genome)
1) L-Glutamate <=> L-Glutamyl-tRNA(Glu). tRNA(Glu) + L-Glutamate + ATP <=> L-Glutamyl-tRNA(Glu) + Diphosphate + AMP (R05578, EC 6.1.1.17). Catalysed by glutamyl-tRNA synthetase: Sbal223_1554.
2) L-Glutamyl-tRNA(Glu) <=> (S)-4-Amino-5-oxopentanoate. L-Glutamyl-tRNA(Glu) + NADPH + H+ <=> (S)-4-Amino-5-oxopentanoate + tRNA(Glu) + NADP+ (R04109, EC 1.2.1.70). Catalysed by glutamyl-tRNA reductase: Sbal223_3547.
3) (S)-4-Amino-5-oxopentanoate <=> 5-Aminolevulinate. 5-Aminolevulinate <=> (S)-4-Amino-5-oxopentanoate (R02272, EC 5.4.3.8). Catalysed by glutamate-1-semialdehyde 2,1-aminomutase: Sbal223_3153.
4) 5-Aminolevulinate <=> Porphobilinogen. 2 5-Aminolevulinate <=> Porphobilinogen + 2 H2O (R00036, EC 4.2.1.24). Catalysed by porphobilinogen synthase: Sbal223_0436, Sbal223_2434.
5) Porphobilinogen <=> Hydroxymethylbilane. 4 Porphobilinogen + H2O <=> Hydroxymethylbilane + 4 Ammonia (R00084, EC 2.5.1.61). Catalysed by hydroxymethylbilane synthase: Sbal223_3901.
6) Hydroxymethylbilane <=> Uroporphyrinogen III. Hydroxymethylbilane <=> Uroporphyrinogen III + H2O (R03165, EC 4.2.1.75). Catalysed by uroporphyrinogen-III synthase: Sbal223_3902.
7) Uroporphyrinogen III <=> Coproporphyrinogen III. Uroporphyrinogen III <=> Coproporphyrinogen III + 4 CO2 (R03197, EC 4.1.1.37). Catalysed by uroporphyrinogen decarboxylase: Sbal223_3846.
8) Coproporphyrinogen III <=> Protoporphyrinogen IX. Coproporphyrinogen III + Oxygen <=> Protoporphyrinogen IX + 2 CO2 + 2 H2O (R03220, EC 1.3.3.3). Catalysed by coproporphyrinogen III oxidase: Sbal223_0037. Alternatively: Coproporphyrinogen III + 2 S-Adenosyl-L-methionine <=> Protoporphyrinogen IX + 2 CO2 + 2 L-Methionine + 2 5'-Deoxyadenosine (R06895, EC 1.3.98.3). Catalysed by oxygen-independent coproporphyrinogen III oxidase: Sbal223_4296.
9) Protoporphyrinogen IX <=> Protoporphyrin. Protoporphyrinogen IX + 3 Quinone <=> Protoporphyrin + 3 Hydroquinone (R09489, EC 1.3.5.3). Catalysed by menaquinone-dependent protoporphyrinogen oxidase: Sbal223_0024, Sbal223_0026, Sbal223_0962.
10) Protoporphyrin <=> Heme. Protoporphyrin + Fe2+ <=> Heme + 2 H+ (R00310, EC 4.98.1.1). Catalysed by protoporphyrin/coproporphyrin ferrochelatase: Sbal223_1342, Sbal223_1801.

Histidine biosynthesis, PRPP => histidine (module M00026, complete in this genome)
1) 5-Phospho-alpha-D-ribose 1-diphosphate <=> 1-(5-Phospho-D-ribosyl)-ATP. 1-(5-Phospho-D-ribosyl)-ATP + Diphosphate <=> ATP + 5-Phospho-alpha-D-ribose 1-diphosphate (R01071, EC 2.4.2.17). Catalysed by ATP phosphoribosyltransferase: Sbal223_1933.
2) 1-(5-Phospho-D-ribosyl)-ATP <=> Phosphoribosyl-AMP. 1-(5-Phospho-D-ribosyl)-ATP + H2O <=> Phosphoribosyl-AMP + Diphosphate (R04035, EC 3.6.1.31). Catalysed by phosphoribosyl-AMP cyclohydrolase / phosphoribosyl-ATP pyrophosphohydrolase: Sbal223_1926.
3) Phosphoribosyl-AMP <=> 5-(5-Phospho-D-ribosylaminoformimino)-1-(5-phosphoribosyl)-imidazole-4-carboxamide. Phosphoribosyl-AMP + H2O <=> 5-(5-Phospho-D-ribosylaminoformimino)-1-(5-phosphoribosyl)-imidazole-4-carboxamide (R04037, EC 3.5.4.19). Catalysed by phosphoribosyl-AMP cyclohydrolase / phosphoribosyl-ATP pyrophosphohydrolase: Sbal223_1926.
4) 5-(5-Phospho-D-ribosylaminoformimino)-1-(5-phosphoribosyl)-imidazole-4-carboxamide <=> N-(5'-Phospho-D-1'-ribulosylformimino)-5-amino-1-(5''-phospho-D-ribosyl)-4-imidazolecarboxamide (R04640, EC 5.3.1.16). Catalysed by phosphoribosylformimino-5-aminoimidazole carboxamide ribotide isomerase: Sbal223_1928.
5) N-(5'-Phospho-D-1'-ribulosylformimino)-5-amino-1-(5''-phospho-D-ribosyl)-4-imidazolecarboxamide <=> D-erythro-1-(Imidazol-4-yl)glycerol 3-phosphate. N-(5'-Phospho-D-1'-ribulosylformimino)-5-amino-1-(5''-phospho-D-ribosyl)-4-imidazolecarboxamide + L-Glutamine <=> D-erythro-1-(Imidazol-4-yl)glycerol 3-phosphate + 1-(5'-Phosphoribosyl)-5-amino-4-imidazolecarboxamide + L-Glutamate (R04558, EC 4.3.2.10). Catalysed by imidazole glycerol-phosphate synthase subunit HisF: Sbal223_1927; imidazole glycerol-phosphate synthase subunit HisH: Sbal223_1929.
6) D-erythro-1-(Imidazol-4-yl)glycerol 3-phosphate <=> 3-(Imidazol-4-yl)-2-oxopropyl phosphate. D-erythro-1-(Imidazol-4-yl)glycerol 3-phosphate <=> 3-(Imidazol-4-yl)-2-oxopropyl phosphate + H2O (R03457, EC 4.2.1.19). Catalysed by imidazoleglycerol-phosphate dehydratase / histidinol-phosphatase: Sbal223_1930.
7) 3-(Imidazol-4-yl)-2-oxopropyl phosphate <=> L-Histidinol phosphate. L-Histidinol phosphate + 2-Oxoglutarate <=> 3-(Imidazol-4-yl)-2-oxopropyl phosphate + L-Glutamate (R03243, EC 2.6.1.9). Catalysed by histidinol-phosphate aminotransferase: Sbal223_1931.
8) L-Histidinol phosphate <=> L-Histidinol. L-Histidinol phosphate + H2O <=> L-Histidinol + Orthophosphate (R03013, EC 3.1.3.15). Catalysed by imidazoleglycerol-phosphate dehydratase / histidinol-phosphatase: Sbal223_1930.
9) L-Histidinol <=> L-Histidinal. L-Histidinol + NAD+ <=> L-Histidinal + NADH + H+ (R03012, EC 1.1.1.23). Catalysed by histidinol dehydrogenase: Sbal223_1932.
10) L-Histidinal <=> L-Histidine. L-Histidinal + H2O + NAD+ <=> L-Histidine + NADH + H+ (R01163, EC 1.1.1.23). Catalysed by histidinol dehydrogenase: Sbal223_1932.

KDO2-lipid A biosynthesis, Raetz pathway, LpxL-LpxM type (module M00060, complete in this genome)
1) UDP-N-acetyl-alpha-D-glucosamine <=> UDP-3-O-(3-hydroxytetradecanoyl)-N-acetylglucosamine. (3R)-3-Hydroxytetradecanoyl-[acyl-carrier protein] + UDP-N-acetyl-alpha-D-glucosamine <=> Acyl-carrier protein + UDP-3-O-(3-hydroxytetradecanoyl)-N-acetylglucosamine (R04567, EC 2.3.1.129). Catalysed by UDP-N-acetylglucosamine acyltransferase: Sbal223_2890.
2) UDP-3-O-(3-hydroxytetradecanoyl)-N-acetylglucosamine <=> UDP-3-O-(3-hydroxytetradecanoyl)-D-glucosamine. UDP-3-O-(3-hydroxytetradecanoyl)-N-acetylglucosamine + H2O <=> UDP-3-O-(3-hydroxytetradecanoyl)-D-glucosamine + Acetate (R04587, EC 3.5.1.108). Catalysed by UDP-3-O-[3-hydroxymyristoyl] N-acetylglucosamine deacetylase: Sbal223_0432.
3) UDP-3-O-(3-hydroxytetradecanoyl)-D-glucosamine <=> UDP-2,3-bis(3-hydroxytetradecanoyl)glucosamine. UDP-3-O-(3-hydroxytetradecanoyl)-D-glucosamine + (3R)-3-Hydroxytetradecanoyl-[acyl-carrier protein] <=> UDP-2,3-bis(3-hydroxytetradecanoyl)glucosamine + Acyl-carrier protein (R04550, EC 2.3.1.191). Catalysed by UDP-3-O-[3-hydroxymyristoyl] glucosamine N-acyltransferase: Sbal223_2892.
4) UDP-2,3-bis(3-hydroxytetradecanoyl)glucosamine <=> Lipid X. UDP-2,3-bis(3-hydroxytetradecanoyl)glucosamine + H2O <=> UMP + Lipid X (R04549, EC 3.6.1.54). Catalysed by UDP-2,3-diacylglucosamine hydrolase: Sbal223_2755.
5) UDP-2,3-bis(3-hydroxytetradecanoyl)glucosamine + Lipid X <=> Lipid A disaccharide. UDP-2,3-bis(3-hydroxytetradecanoyl)glucosamine + Lipid X <=> UDP + Lipid A disaccharide (R04606, EC 2.4.1.182). Catalysed by lipid-A-disaccharide synthase: Sbal223_2889.
6) Lipid A disaccharide <=> 2,3,2'3'-Tetrakis(3-hydroxytetradecanoyl)-D-glucosaminyl-1,6-beta-D-glucosamine 1,4'-bisphosphate. ATP + Lipid A disaccharide <=> ADP + 2,3,2'3'-Tetrakis(3-hydroxytetradecanoyl)-D-glucosaminyl-1,6-beta-D-glucosamine 1,4'-bisphosphate (R04657, EC 2.7.1.130). Catalysed by tetraacyldisaccharide 4'-kinase: Sbal223_2673.
7) 2,3,2'3'-Tetrakis(3-hydroxytetradecanoyl)-D-glucosaminyl-1,6-beta-D-glucosamine 1,4'-bisphosphate <=> 3-Deoxy-D-manno-octulosonyl-lipid IV(A). 2,3,2'3'-Tetrakis(3-hydroxytetradecanoyl)-D-glucosaminyl-1,6-beta-D-glucosamine 1,4'-bisphosphate + CMP-3-deoxy-D-manno-octulosonate <=> 3-Deoxy-D-manno-octulosonyl-lipid IV(A) + CMP (R04658, EC 2.4.99.12). Catalysed by 3-deoxy-D-manno-octulosonic-acid transferase: Sbal223_4283.
8) 3-Deoxy-D-manno-octulosonyl-lipid IV(A) <=> KDO2-lipid IVA. 3-Deoxy-D-manno-octulosonyl-lipid IV(A) + CMP-3-deoxy-D-manno-octulosonate <=> KDO2-lipid IVA + CMP (R05074, EC 2.4.99.13). Catalysed by 3-deoxy-D-manno-octulosonic-acid transferase: Sbal223_4283.
9) KDO2-lipid IVA <=> Lauroyl-KDO2-lipid IV(A). Dodecanoyl-[acyl-carrier protein] + KDO2-lipid IVA <=> Lauroyl-KDO2-lipid IV(A) + Acyl-carrier protein (R05146, EC 2.3.1.241). Catalysed by Kdo2-lipid IVA lauroyltransferase/acyltransferase: Sbal223_0936.
10) Lauroyl-KDO2-lipid IV(A) <=> KDO2-lipid A. Tetradecanoyl-[acp] + Lauroyl-KDO2-lipid IV(A) <=> KDO2-lipid A + Acyl-carrier protein (R05075, EC 2.3.1.243). Catalysed by lauroyl-Kdo2-lipid IVA myristoyltransferase: Sbal223_2416.

Lysine biosynthesis, succinyl-DAP pathway, aspartate => lysine (module M00016, complete in this genome)
1) L-Aspartate <=> 4-Phospho-L-aspartate. ATP + L-Aspartate <=> ADP + 4-Phospho-L-aspartate (R00480, EC 2.7.2.4). Catalysed by aspartate kinase: Sbal223_1251, Sbal223_3658; bifunctional aspartokinase / homoserine dehydrogenase 1: Sbal223_3086; bifunctional aspartokinase / homoserine dehydrogenase 2: Sbal223_0565.
2) 4-Phospho-L-aspartate <=> L-Aspartate 4-semialdehyde. L-Aspartate 4-semialdehyde + Orthophosphate + NADP+ <=> 4-Phospho-L-aspartate + NADPH + H+ (R02291, EC 1.2.1.11). Catalysed by aspartate-semialdehyde dehydrogenase: Sbal223_1615.
3) L-Aspartate 4-semialdehyde <=> (2S,4S)-4-Hydroxy-2,3,4,5-tetrahydrodipicolinate. L-Aspartate 4-semialdehyde + Pyruvate <=> (2S,4S)-4-Hydroxy-2,3,4,5-tetrahydrodipicolinate + H2O (R10147, EC 4.3.3.7). Catalysed by 4-hydroxy-tetrahydrodipicolinate synthase: Sbal223_1792.
4) (2S,4S)-4-Hydroxy-2,3,4,5-tetrahydrodipicolinate <=> 2,3,4,5-Tetrahydrodipicolinate. 2,3,4,5-Tetrahydrodipicolinate + NAD+ + H2O <=> (2S,4S)-4-Hydroxy-2,3,4,5-tetrahydrodipicolinate + NADH + H+ (R04198, EC 1.17.1.8). Catalysed by 4-hydroxy-tetrahydrodipicolinate reductase: Sbal223_1050. Alternatively: 2,3,4,5-Tetrahydrodipicolinate + NADP+ + H2O <=> (2S,4S)-4-Hydroxy-2,3,4,5-tetrahydrodipicolinate + NADPH + H+ (R04199, EC 1.17.1.8). Catalysed by 4-hydroxy-tetrahydrodipicolinate reductase: Sbal223_1050.
5) 2,3,4,5-Tetrahydrodipicolinate <=> N-Succinyl-2-L-amino-6-oxoheptanedioate. Succinyl-CoA + 2,3,4,5-Tetrahydrodipicolinate + H2O <=> CoA + N-Succinyl-2-L-amino-6-oxoheptanedioate (R04365, EC 2.3.1.117). Catalysed by 2,3,4,5-tetrahydropyridine-2,6-dicarboxylate N-succinyltransferase: Sbal223_2905.
6) N-Succinyl-2-L-amino-6-oxoheptanedioate <=> N-Succinyl-LL-2,6-diaminoheptanedioate. N-Succinyl-LL-2,6-diaminoheptanedioate + 2-Oxoglutarate <=> N-Succinyl-2-L-amino-6-oxoheptanedioate + L-Glutamate (R04475, EC 2.6.1.17). Catalysed by acetylornithine/N-succinyldiaminopimelate aminotransferase: Sbal223_3697.
7) N-Succinyl-LL-2,6-diaminoheptanedioate <=> LL-2,6-Diaminoheptanedioate. N-Succinyl-LL-2,6-diaminoheptanedioate + H2O <=> Succinate + LL-2,6-Diaminoheptanedioate (R02734, EC 3.5.1.18). Catalysed by succinyl-diaminopimelate desuccinylase: Sbal223_1992.
8) LL-2,6-Diaminoheptanedioate <=> meso-2,6-Diaminoheptanedioate (R02735, EC 5.1.1.7). Catalysed by diaminopimelate epimerase: Sbal223_3896.
9) meso-2,6-Diaminoheptanedioate <=> L-Lysine. meso-2,6-Diaminoheptanedioate <=> L-Lysine + CO2 (R00451, EC 4.1.1.20). Catalysed by diaminopimelate decarboxylase: Sbal223_3897.

Methionine biosynthesis, aspartate => homoserine => methionine (module M00017, complete in this genome)
1) L-Aspartate <=> 4-Phospho-L-aspartate. Reaction R00480 (Sbal223_1251, Sbal223_3658, Sbal223_3086, Sbal223_0565), as in step 1 of module M00016.
2) 4-Phospho-L-aspartate <=> L-Aspartate 4-semialdehyde. Reaction R02291 (Sbal223_1615), as in step 2 of module M00016.
3) L-Aspartate 4-semialdehyde <=> L-Homoserine. L-Homoserine + NAD+ <=> L-Aspartate 4-semialdehyde + NADH + H+ (R01773, EC 1.1.1.3). Catalysed by bifunctional aspartokinase / homoserine dehydrogenase 1: Sbal223_3086; bifunctional aspartokinase / homoserine dehydrogenase 2: Sbal223_0565. Alternatively: L-Homoserine + NADP+ <=> L-Aspartate 4-semialdehyde + NADPH + H+ (R01775, EC 1.1.1.3). Catalysed by bifunctional aspartokinase / homoserine dehydrogenase 1: Sbal223_3086; bifunctional aspartokinase / homoserine dehydrogenase 2: Sbal223_0565.
4) L-Homoserine <=> O-Succinyl-L-homoserine. Succinyl-CoA + L-Homoserine <=> CoA + O-Succinyl-L-homoserine (R01777, EC 2.3.1.46). Catalysed by homoserine O-succinyltransferase/O-acetyltransferase: Sbal223_2858.
5) O-Succinyl-L-homoserine <=> L-Cystathionine. O-Succinyl-L-homoserine + L-Cysteine <=> L-Cystathionine + Succinate (R03260, EC 2.5.1.48). Catalysed by cystathionine gamma-synthase: Sbal223_0564.
6) From the product of step 3: L-Homoserine <=> O-Phospho-L-homoserine. ATP + L-Homoserine <=> ADP + O-Phospho-L-homoserine (R01771, EC 2.7.1.39). Catalysed by homoserine kinase: Sbal223_3085.
7) O-Phospho-L-homoserine <=> L-Cystathionine. Reaction R13363. No gene is listed for this step.
8) L-Cystathionine <=> L-Homocysteine. L-Cystathionine + H2O <=> L-Homocysteine + Ammonia + Pyruvate (R01286, EC 4.4.1.13). Catalysed by cysteine-S-conjugate beta-lyase: Sbal223_2452.
9) L-Homocysteine <=> L-Methionine. 5-Methyltetrahydrofolate + L-Homocysteine <=> Tetrahydrofolate + L-Methionine (R00946, EC 2.1.1.13). Catalysed by 5-methyltetrahydrofolate--homocysteine methyltransferase: Sbal223_0995. Alternatively: 5-Methyltetrahydropteroyltri-L-glutamate + L-Homocysteine <=> Tetrahydropteroyltri-L-glutamate + L-Methionine (R04405, EC 2.1.1.14). Catalysed by 5-methyltetrahydropteroyltriglutamate--homocysteine methyltransferase: Sbal223_1232, Sbal223_3572.

Cobalamin biosynthesis, cobyrinate a,c-diamide => cobalamin (module M00122, complete in this genome)
1) Cob(II)yrinate a,c diamide <=> Adenosyl cobyrinate a,c diamide. 2 ATP + 2 Cob(II)yrinate a,c diamide + [Reduced NADPH---hemoprotein reductase] <=> 2 Triphosphate + 2 Adenosyl cobyrinate a,c diamide + [Oxidized NADPH---hemoprotein reductase] (R12184, EC 2.5.1.17). Catalysed by cob(I)alamin adenosyltransferase: Sbal223_1003.
2) Adenosyl cobyrinate a,c diamide <=> Adenosyl cobyrinate hexaamide. Adenosyl cobyrinate a,c diamide + 4 L-Glutamine + 4 ATP + 4 H2O <=> Adenosyl cobyrinate hexaamide + 4 L-Glutamate + 4 Orthophosphate + 4 ADP (R05225, EC 6.3.5.10). Catalysed by adenosylcobyric acid synthase: Sbal223_1002.
3) Adenosyl cobyrinate hexaamide <=> Adenosyl cobinamide. ATP + Adenosyl cobyrinate hexaamide + (R)-1-Aminopropan-2-ol <=> ADP + Orthophosphate + Adenosyl cobinamide (R07302, EC 6.3.1.10). Catalysed by adenosylcobinamide-phosphate synthase: Sbal223_3138.
4) Adenosyl cobinamide <=> Adenosyl cobinamide phosphate. Adenosyl cobinamide + ATP <=> Adenosyl cobinamide phosphate + ADP (R05221, EC 2.7.1.156). Catalysed by adenosylcobinamide kinase / adenosylcobinamide-phosphate guanylyltransferase: Sbal223_1001. Alternatively: Adenosyl cobinamide + GTP <=> Adenosyl cobinamide phosphate + GDP (R06558, EC 2.7.1.156). Catalysed by adenosylcobinamide kinase / adenosylcobinamide-phosphate guanylyltransferase: Sbal223_1001.
Alternative to steps 3-4: Adenosyl cobyrinate hexaamide <=> Adenosyl cobinamide phosphate. Adenosyl cobyrinate hexaamide + D-1-Aminopropan-2-ol O-phosphate + ATP <=> Adenosyl cobinamide phosphate + ADP + Orthophosphate (R06529, EC 6.3.1.10). Catalysed by adenosylcobinamide-phosphate synthase: Sbal223_3138.
5) Adenosyl cobinamide phosphate <=> Adenosine-GDP-cobinamide. Adenosyl cobinamide phosphate + GTP <=> Adenosine-GDP-cobinamide + Diphosphate (R05222, EC 2.7.7.62). Catalysed by adenosylcobinamide kinase / adenosylcobinamide-phosphate guanylyltransferase: Sbal223_1001.
6) New starting compound: Dimethylbenzimidazole <=> N1-(5-Phospho-alpha-D-ribosyl)-5,6-dimethylbenzimidazole. Nicotinate D-ribonucleotide + Dimethylbenzimidazole <=> Nicotinate + N1-(5-Phospho-alpha-D-ribosyl)-5,6-dimethylbenzimidazole + H+ (R04148, EC 2.4.2.21). Catalysed by nicotinate-nucleotide--dimethylbenzimidazole phosphoribosyltransferase: Sbal223_0999.
7) N1-(5-Phospho-alpha-D-ribosyl)-5,6-dimethylbenzimidazole <=> alpha-Ribazole. N1-(5-Phospho-alpha-D-ribosyl)-5,6-dimethylbenzimidazole + H2O <=> alpha-Ribazole + Orthophosphate (R04594, EC 3.1.3.73). Catalysed by alpha-ribazole phosphatase: Sbal223_0996.
8) Adenosine-GDP-cobinamide + alpha-Ribazole <=> Cobamide coenzyme. Cobamide coenzyme + GMP <=> Adenosine-GDP-cobinamide + alpha-Ribazole (R05223, EC 2.7.8.26). Catalysed by adenosylcobinamide-GDP ribazoletransferase: Sbal223_1000.

Riboflavin biosynthesis, plants and bacteria, GTP => riboflavin/FMN/FAD (module M00125, complete in this genome)
1) GTP <=> 2,5-Diamino-6-(5-phospho-D-ribosylamino)pyrimidin-4(3H)-one. GTP + 4 H2O <=> Formate + 2,5-Diamino-6-(5-phospho-D-ribosylamino)pyrimidin-4(3H)-one + 2 Orthophosphate (R00425, EC 3.5.4.25). Catalysed by GTP cyclohydrolase II: Sbal223_2690; 3,4-dihydroxy 2-butanone 4-phosphate synthase / GTP cyclohydrolase II: Sbal223_1213.
2) 2,5-Diamino-6-(5-phospho-D-ribosylamino)pyrimidin-4(3H)-one <=> 5-Amino-6-(5'-phosphoribosylamino)uracil. 2,5-Diamino-6-(5-phospho-D-ribosylamino)pyrimidin-4(3H)-one + H2O <=> 5-Amino-6-(5'-phosphoribosylamino)uracil + Ammonia (R03459, EC 3.5.4.26). Catalysed by diaminohydroxyphosphoribosylaminopyrimidine deaminase / 5-amino-6-(5-phosphoribosylamino)uracil reductase: Sbal223_1211.
3) 5-Amino-6-(5'-phosphoribosylamino)uracil <=> 5-Amino-6-(5'-phospho-D-ribitylamino)uracil. 5-Amino-6-(5'-phospho-D-ribitylamino)uracil + NADP+ <=> 5-Amino-6-(5'-phosphoribosylamino)uracil + NADPH + H+ (R03458, EC 1.1.1.193). Catalysed by diaminohydroxyphosphoribosylaminopyrimidine deaminase / 5-amino-6-(5-phosphoribosylamino)uracil reductase: Sbal223_1211.
4) 5-Amino-6-(5'-phospho-D-ribitylamino)uracil <=> 5-Amino-6-(1-D-ribitylamino)uracil. 5-Amino-6-(5'-phospho-D-ribitylamino)uracil + H2O <=> 5-Amino-6-(1-D-ribitylamino)uracil + Orthophosphate (R07280, EC 3.1.3.104). Catalysed by FMN hydrolase / 5-amino-6-(5-phospho-D-ribitylamino)uracil phosphatase: Sbal223_3893.
5) New starting compound: D-Ribulose 5-phosphate <=> L-3,4-Dihydroxybutan-2-one 4-phosphate. D-Ribulose 5-phosphate <=> L-3,4-Dihydroxybutan-2-one 4-phosphate + Formate (R07281, EC 4.1.99.12). Catalysed by 3,4-dihydroxy 2-butanone 4-phosphate synthase: Sbal223_0138; 3,4-dihydroxy 2-butanone 4-phosphate synthase / GTP cyclohydrolase II: Sbal223_1213.
6) 5-Amino-6-(1-D-ribitylamino)uracil + L-3,4-Dihydroxybutan-2-one 4-phosphate <=> 6,7-Dimethyl-8-(D-ribityl)lumazine. 5-Amino-6-(1-D-ribitylamino)uracil + L-3,4-Dihydroxybutan-2-one 4-phosphate <=> 6,7-Dimethyl-8-(D-ribityl)lumazine + 2 H2O + Orthophosphate (R04457, EC 2.5.1.78). Catalysed by 6,7-dimethyl-8-ribityllumazine synthase: Sbal223_1214.
7) 6,7-Dimethyl-8-(D-ribityl)lumazine <=> Riboflavin. 2 6,7-Dimethyl-8-(D-ribityl)lumazine <=> Riboflavin + 5-Amino-6-(1-D-ribitylamino)uracil (R00066, EC 2.5.1.9). Catalysed by riboflavin synthase: Sbal223_1212, Sbal223_2181.
8) Riboflavin <=> FMN. ATP + Riboflavin <=> ADP + FMN (R00549, EC 2.7.1.26). Catalysed by riboflavin kinase / FMN adenylyltransferase: Sbal223_3236.
9) FMN <=> FAD. ATP + FMN <=> Diphosphate + FAD (R00161, EC 2.7.7.2). Catalysed by riboflavin kinase / FMN adenylyltransferase: Sbal223_3236.

Leucine degradation, leucine => acetoacetate + acetyl-CoA (module M00036, complete in this genome)
1) L-Leucine <=> 4-Methyl-2-oxopentanoate. L-Leucine + 2-Oxoglutarate <=> 4-Methyl-2-oxopentanoate + L-Glutamate (R01090, EC 2.6.1.42). Catalysed by branched-chain amino acid aminotransferase: Sbal223_3951.
2) 4-Methyl-2-oxopentanoate + Enzyme N6-(lipoyl)lysine => [Dihydrolipoyllysine-residue (2-methylpropanoyl)transferase] S-(3-methylbutanoyl)dihydrolipoyllysine. 4-Methyl-2-oxopentanoate + Thiamin diphosphate <=> 3-Methyl-1-hydroxybutyl-ThPP + CO2 (R07601, EC 1.2.4.4). Catalysed by 2-oxoisovalerate dehydrogenase E1 component subunit alpha: Sbal223_2235; 2-oxoisovalerate dehydrogenase E1 component subunit beta: Sbal223_2234. Then: 3-Methyl-1-hydroxybutyl-ThPP + Enzyme N6-(lipoyl)lysine <=> [Dihydrolipoyllysine-residue (2-methylpropanoyl)transferase] S-(3-methylbutanoyl)dihydrolipoyllysine + Thiamin diphosphate (R07602, EC 1.2.4.4). Catalysed by 2-oxoisovalerate dehydrogenase E1 component subunit alpha: Sbal223_2235; 2-oxoisovalerate dehydrogenase E1 component subunit beta: Sbal223_2234.
3) [Dihydrolipoyllysine-residue (2-methylpropanoyl)transferase] S-(3-methylbutanoyl)dihydrolipoyllysine <=> 3-Methylbutanoyl-CoA + Enzyme N6-(dihydrolipoyl)lysine. 3-Methylbutanoyl-CoA + Enzyme N6-(dihydrolipoyl)lysine <=> CoA + [Dihydrolipoyllysine-residue (2-methylpropanoyl)transferase] S-(3-methylbutanoyl)dihydrolipoyllysine (R04097, EC 2.3.1.168). Catalysed by 2-oxoisovalerate dehydrogenase E2 component (dihydrolipoyl transacylase): Sbal223_2233.
4) Enzyme N6-(dihydrolipoyl)lysine <=> Enzyme N6-(lipoyl)lysine. Reaction R07618 (Sbal223_3854), as in step 6 of module M00009.
5) From the product of step 3: 3-Methylbutanoyl-CoA <=> 3-Methylcrotonyl-CoA. 3-Methylbutanoyl-CoA + FAD <=> 3-Methylcrotonyl-CoA + FADH2 (R04095, EC 1.3.8.4). Catalysed by isovaleryl-CoA dehydrogenase: Sbal223_1530.
6) 3-Methylcrotonyl-CoA <=> 3-Methylglutaconyl-CoA. ATP + 3-Methylcrotonyl-CoA + HCO3- <=> ADP + Orthophosphate + 3-Methylglutaconyl-CoA (R04138, EC 6.4.1.4). Catalysed by 3-methylcrotonyl-CoA carboxylase alpha subunit: Sbal223_1527; 3-methylcrotonyl-CoA carboxylase beta subunit: Sbal223_1529.
7) 3-Methylglutaconyl-CoA <=> (S)-3-Hydroxy-3-methylglutaryl-CoA. (S)-3-Hydroxy-3-methylglutaryl-CoA <=> 3-Methylglutaconyl-CoA + H2O (R02085, EC 4.2.1.18). Catalysed by methylglutaconyl-CoA hydratase: Sbal223_1528.
8) (S)-3-Hydroxy-3-methylglutaryl-CoA <=> Acetoacetate. (S)-3-Hydroxy-3-methylglutaryl-CoA <=> Acetyl-CoA + Acetoacetate (R01360, EC 4.1.3.4). Catalysed by hydroxymethylglutaryl-CoA lyase: Sbal223_1526.

Menaquinone biosynthesis, chorismate (+ polyprenyl-PP) => menaquinol (module M00116, complete in this genome)
1) Chorismate <=> Isochorismate (R01717, EC 5.4.4.2). Catalysed by menaquinone-specific isochorismate synthase: Sbal223_4256.
2) Isochorismate <=> 2-Succinyl-5-enolpyruvyl-6-hydroxy-3-cyclohexene-1-carboxylate. Isochorismate + 2-Oxoglutarate <=> 2-Succinyl-5-enolpyruvyl-6-hydroxy-3-cyclohexene-1-carboxylate + CO2 (R08165, EC 2.2.1.9). Catalysed by 2-succinyl-5-enolpyruvyl-6-hydroxy-3-cyclohexene-1-carboxylate synthase: Sbal223_0179.
3) 2-Succinyl-5-enolpyruvyl-6-hydroxy-3-cyclohexene-1-carboxylate <=> (1R,6R)-6-Hydroxy-2-succinylcyclohexa-2,4-diene-1-carboxylate. 2-Succinyl-5-enolpyruvyl-6-hydroxy-3-cyclohexene-1-carboxylate <=> (1R,6R)-6-Hydroxy-2-succinylcyclohexa-2,4-diene-1-carboxylate + Pyruvate (R08166, EC 4.2.99.20). Catalysed by 2-succinyl-6-hydroxy-2,4-cyclohexadiene-1-carboxylate synthase: Sbal223_0178.
4) (1R,6R)-6-Hydroxy-2-succinylcyclohexa-2,4-diene-1-carboxylate <=> 2-Succinylbenzoate. 2-Succinylbenzoate + H2O <=> (1R,6R)-6-Hydroxy-2-succinylcyclohexa-2,4-diene-1-carboxylate (R04031, EC 4.2.1.113). Catalysed by o-succinylbenzoate synthase: Sbal223_0177.
5) 2-Succinylbenzoate <=> 2-Succinylbenzoyl-CoA. ATP + 2-Succinylbenzoate + CoA <=> AMP + Diphosphate + 2-Succinylbenzoyl-CoA (R04030, EC 6.2.1.26). Catalysed by o-succinylbenzoate---CoA ligase: Sbal223_0176.
6) 2-Succinylbenzoyl-CoA <=> 1,4-Dihydroxy-2-naphthoyl-CoA. 2-Succinylbenzoyl-CoA <=> 1,4-Dihydroxy-2-naphthoyl-CoA + H2O (R07263, EC 4.1.3.36). Catalysed by naphthoate synthase: Sbal223_4303.
7) 1,4-Dihydroxy-2-naphthoyl-CoA <=> 1,4-Dihydroxy-2-naphthoate. 1,4-Dihydroxy-2-naphthoyl-CoA + H2O <=> 1,4-Dihydroxy-2-naphthoate + CoA (R07262, EC 3.1.2.28). Catalysed by 1,4-dihydroxy-2-naphthoyl-CoA hydrolase: Sbal223_3395.
8) 1,4-Dihydroxy-2-naphthoate + all-trans-Polyprenyl diphosphate <=> Demethylmenaquinol. all-trans-Polyprenyl diphosphate + 1,4-Dihydroxy-2-naphthoate <=> Demethylmenaquinol + Diphosphate + CO2 (R10757, EC 2.5.1.74). Catalysed by 1,4-dihydroxy-2-naphthoate polyprenyltransferase: Sbal223_1538.
9) Demethylmenaquinol <=> Menaquinol. Demethylmenaquinol + S-Adenosyl-L-methionine <=> Menaquinol + S-Adenosyl-L-homocysteine (R09736, EC 2.1.1.163). Catalysed by demethylmenaquinone methyltransferase / 2-methoxy-6-polyprenyl-1,4-benzoquinol methylase: Sbal223_0445.

Ubiquinone biosynthesis, prokaryotes, chorismate (+ polyprenyl-PP) => ubiquinol (module M00117, complete in this genome)
1) Chorismate <=> 4-Hydroxybenzoate. 4-Hydroxybenzoate + Pyruvate <=> Chorismate (R01302, EC 4.1.3.40). Catalysed by chorismate lyase: Sbal223_0129.
2) 4-Hydroxybenzoate + all-trans-Polyprenyl diphosphate <=> 4-Hydroxy-3-polyprenylbenzoate. all-trans-Polyprenyl diphosphate + 4-Hydroxybenzoate <=> 4-Hydroxy-3-polyprenylbenzoate + Diphosphate (R05000, EC 2.5.1.39). Catalysed by 4-hydroxybenzoate polyprenyltransferase: Sbal223_3817.
3) 4-Hydroxy-3-polyprenylbenzoate <=> 2-Polyprenylphenol. 2-Polyprenylphenol + CO2 <=> 4-Hydroxy-3-polyprenylbenzoate (R04985, EC 4.1.1.98). Catalysed by 4-hydroxy-3-polyprenylbenzoate decarboxylase: Sbal223_3803; flavin prenyltransferase: Sbal223_3522.
4) 2-Polyprenylphenol <=> 2-Polyprenyl-6-hydroxyphenol. 2-Polyprenylphenol + NADPH + H+ + Oxygen <=> 2-Polyprenyl-6-hydroxyphenol + NADP+ + H2O (R08768, EC 1.14.13.240). Catalysed by 2-polyprenylphenol 6-hydroxylase: Sbal223_3620.
5) 2-Polyprenyl-6-hydroxyphenol <=> 2-Polyprenyl-6-methoxyphenol. 2-Polyprenyl-6-hydroxyphenol + S-Adenosyl-L-methionine <=> 2-Polyprenyl-6-methoxyphenol + S-Adenosyl-L-homocysteine (R08769, EC 2.1.1.222). Catalysed by 2-polyprenyl-6-hydroxyphenyl methylase / 3-demethylubiquinone-9 3-methyltransferase: Sbal223_2057.
6) 2-Polyprenyl-6-methoxyphenol <=> 2-Methoxy-6-all-trans-polyprenyl-1,4-benzoquinol. 2-Polyprenyl-6-methoxyphenol + Oxygen <=> 2-Methoxy-6-all-trans-polyprenyl-1,4-benzoquinol + H2O (R12658, EC 1.14.13.-). Catalysed by 2-octaprenyl-6-methoxyphenol hydroxylase: Sbal223_3621.
7) 2-Methoxy-6-all-trans-polyprenyl-1,4-benzoquinol <=> 5-Methoxy-2-methyl-3-(all-trans-polyprenyl)benzene-1,4-diol. S-Adenosyl-L-methionine + 2-Methoxy-6-all-trans-polyprenyl-1,4-benzoquinol <=> S-Adenosyl-L-homocysteine + 5-Methoxy-2-methyl-3-(all-trans-polyprenyl)benzene-1,4-diol (R09737, EC 2.1.1.201). Catalysed by demethylmenaquinone methyltransferase / 2-methoxy-6-polyprenyl-1,4-benzoquinol methylase: Sbal223_0445.
8) 5-Methoxy-2-methyl-3-(all-trans-polyprenyl)benzene-1,4-diol <=> 3-Demethylubiquinol. 5-Methoxy-2-methyl-3-(all-trans-polyprenyl)benzene-1,4-diol + Reduced acceptor + Oxygen <=> 3-Demethylubiquinol + Acceptor + H2O (R12067, EC 1.14.99.60). Catalysed by 3-demethoxyubiquinol 3-hydroxylase: Sbal223_1108.
9) 3-Demethylubiquinol <=> Ubiquinol. S-Adenosyl-L-methionine + 3-Demethylubiquinol <=> S-Adenosyl-L-homocysteine + Ubiquinol (R12657, EC 2.1.1.64). Catalysed by 2-polyprenyl-6-hydroxyphenyl methylase / 3-demethylubiquinone-9 3-methyltransferase: Sbal223_2057.

Thiamine biosynthesis, prokaryotes, AIR (+ DXP/tyrosine) => TMP/TPP (module M00127, complete in this genome)
1) Sulfur-carrier protein <=> Adenylyl-[sulfur-carrier protein]. Sulfur-carrier protein + ATP <=> Adenylyl-[sulfur-carrier protein] + Diphosphate (R07459, EC 2.7.7.73). Catalysed by sulfur carrier protein ThiS adenylyltransferase: Sbal223_2026.
